One subsystem of allOutput (diCenzo-GC/S_meliloti_pSymA_swapping), a genome-scale metabolic model of an organism or community that the file does not name: 10 reactions and 13 genes.
The model file names no subsystems; reactions are grouped by the subsystem or pathway that their identifiers have in BiGG, VMH, KEGG or MetaCyc, so a group may be only a fragment of its pathway.

1. cellobiose glucohydrolase, EC 3.2.1.21
   H2O + CELB <=> 2 beta-D-Glucose  (cytosol)
   Genes: smc03160 or smc03160

2. gentiobiose glucohydrolase, EC 3.2.1.21
   H2O + Gentiobiose <=> 2 beta-D-Glucose  (cytosol)
   Genes: smc03160 or smc03160

3. salicin glucohydrolase, EC 3.2.1.21
   H2O + Salicin <=> beta-D-Glucose + SALC  (cytosol)
   Genes: smc03160 or smc03160

4. alpha D Glucoside glucohydrolase maltose, EC 3.2.1.20
   H2O + Maltose => 2 D-Glucose  (cytosol)
   Genes: (smc01532 or smc03064) or (smc01532 or smc03064)

5. alpha D Glucoside glucohydrolase sucrose, EC 3.2.1.20
   H2O + Sucrose => D-Glucose + D-Fructose  (cytosol)
   Genes: (smc01532 or smc03064) or (smc01532 or smc03064)

6. ATP:alpha-D-glucose-1-phosphate adenyltransferase, EC 2.7.7.27
   ATP + Glucose-1-phosphate <=> PPi + ADPglucose  (cytosol)
   Genes: smc03923 or (smc03923)

7. CTP:D-glucose-1-phosphate cytidylyltransferase, EC 2.7.7.33
   Glucose-1-phosphate + CTP <=> PPi + CDP-glucose  (cytosol)
   Genes: (Annotated_BL225C.CDS.13688 or Annotated_BL225C.CDS.12741 or smb21058) or (((smb21416) or (smb21059)))

8. UDP-D-glucuronate carboxy-lyase, EC 4.1.1.35
   H+ + UDPglucuronate <=> CO2 + UDP-xylose  (cytosol)
   Genes: Annotated_BL225C.CDS.12933 or (smb20458)

9. Maltose alpha-D-glucosylmutase, EC 5.4.99.16
   Maltose <=> TRHL  (cytosol)
   Genes: Annotated_BL225C.CDS.13274 or ((smb20099))

10. Trehalose-6-phosphate phosphohydrolase, EC 3.1.3.12
   H2O + Trehalose 6-phosphate => H+ + Phosphate + TRHL  (cytosol)
   Genes: unknown gene

Genes: smc03160, smc01532, smc03064, smc03923, Annotated_BL225C.CDS.13688, Annotated_BL225C.CDS.12741, smb21058, smb21416, smb21059, Annotated_BL225C.CDS.12933, smb20458, Annotated_BL225C.CDS.13274, smb20099

Subsystem: Starch and sucrose metabolism